# Cardiolipin Biosynthesis CL(i-15:0/i-24:0/i-24:0/a-25:0) (PW567226)

Organism: Mus musculus
Category: Metabolic
Propagated by homology from PW520292

## Reactions among these elements
1. Dihydroxyacetone phosphate + NADH => Glycerol 3-phosphate + NAD; enzyme: Glycerol-3-phosphate dehydrogenase [NAD(+)], cytoplasmic (Gpd1)
2. Isopentadecanoyl-CoA + Glycerol 3-phosphate => Coenzyme A + LysoPA(i-15:0/0:0); enzyme: Glycerol-3-phosphate acyltransferase

## Proteins
Glycerol-3-phosphate dehydrogenase [NAD(+)], cytoplasmic (Gpd1, P13707); Glycerol-3-phosphate dehydrogenase [NAD(+)], cytoplasmic (Gpd1, Q5DTS5); 1-Acyl-sn-glycerol-3-phosphate acyltransferase epsilon (Agpat5, Q9D1E8); 1-acyl-sn-glycerol-3-phosphate acyltransferase epsilon (Agpat5, Q8CGN6); Phosphatidate cytidylyltransferase 2 (Cds2, Q99L43); Phosphatidate cytidylyltransferase 2 (Cds2, Q6NSU1); CDP-diacylglycerol--glycerol-3-phosphate 3-phosphatidyltransferase, mitochondrial (Pgs1, Q8BHF7); CDP-diacylglycerol--glycerol-3-phosphate 3-phosphatidyltransferase, mitochondrial (Pgs1, Q8R4R7); Phosphatidylglycerophosphatase and protein-tyrosine phosphatase 1 (Ptpmt1, Q66GT5); Phosphatidylglycerophosphatase and protein-tyrosine phosphatase 1 (Ptpmt1, Q9D622); Glycerol-3-phosphate acyltransferase; Cardiolipin synthase

## Genes in the diagram
Gpam, Crls1

## Metabolites
CDP-DG(i-15:0/i-24:0); CDP-DG(i-24:0/a-25:0); Coenzyme A; Cytidine monophosphate; Cytidine triphosphate; Dihydroxyacetone phosphate; Glycerol 3-phosphate; Hydrogen Ion; Isopentadecanoyl-CoA; Isotetracosanoyl-CoA; LysoPA(i-15:0/0:0); NAD; NADH; PG(16:0/16:0); Phosphate; Pyrophosphate; Water

## Summary
Cardiolipin (CL) is an important component of the inner mitochondrial membrane where it constitutes about 20% of the total lipid composition. It is essential for the optimal function of numerous enzymes that are involved in mitochondrial energy metabolism (Wikipedia). Cardiolipin biosynthesis occurs mainly in the mitochondria, but there also exists an alternative synthesis route for CDP-diacylglycerol that takes place in the endoplasmic reticulum. This second route may supplement this pathway. All membrane-localized enzymes are coloured dark green in the image. First, dihydroxyacetone phosphate (or glycerone phosphate) from glycolysis is used by the cytosolic enzyme glycerol-3-phosphate dehydrogenase [NAD(+)] to synthesize sn-glycerol 3-phosphate. Second, the mitochondrial outer membrane enzyme glycerol-3-phosphate acyltransferase esterifies an acyl-group to the sn-1 position of sn-glycerol 3-phosphate to form 1-acyl-sn-glycerol 3-phosphate (lysophosphatidic acid or LPA). Third, the enzyme 1-acyl-sn-glycerol-3-phosphate acyltransferase converts LPA into phosphatidic acid (PA or 1,2-diacyl-sn-glycerol 3-phosphate) by esterifying an acyl-group to the sn-2 position of the glycerol backbone. PA is then transferred to the inner mitochondrial membrane to continue cardiolipin synthesis. Fourth, magnesium-dependent phosphatidate cytidylyltransferase catalyzes the conversion of PA into CDP-diacylglycerol. Fifth, CDP-diacylglycerol--glycerol-3-phosphate 3-phosphatidyltransferase synthesizes phosphatidylglycerophosphate (PGP). Sixth, phosphatidylglycerophosphatase and protein-tyrosine phosphatase dephosphorylates PGP to form phosphatidylglycerol (PG). Last, cardiolipin synthase catalyzes the synthesis of cardiolipin by transferring a phosphatidyl group from a second CDP-diacylglycerol to PG. It requires a divalent metal cation cofactor.